Phosphatidylethanolamine Biosynthesis PE(18:1(11Z)/18:0) (SMP0131384, PW133052)

Organism: Mus musculus
Category: Metabolite Pathway / Metabolic
Propagated by homology from PW016106

Summary:
Phosphatidylethanolamines (PE) are a class of phospholipids that incorporate a phosphoric acid headgroup into a diacylglycerol backbone. They are the second most abundant phospholipid in eukaryotic cell membranes, and contrary to phosphatidylcholine, it is concentrated with phosphatidylserine in the cell membrane's inner leaflet. In Homo sapiens, there exist two phosphatidylethanolamine biosynthesis pathways. In the visualization, all enzymes that are dark green in colour are membrane-localized. The first pathway synthesizes phosphatidylethanolamine from ethanolamine via the Kennedy pathway. First, the cytosol-localized enzyme choline/ethanolamine kinase catalyzes the conversion of choline into phosphocholine. Second, choline-phosphate cytidylyltransferase, localized to the endoplasmic reticulum membrane, catalyzes the conversion of phosphocholine to CDP-choline. Last, choline/ethanolaminephosphotransferase catalyzes phosphatidylcholine biosynthesis from CDP-choline. It requires either magnesium or manganese ions as cofactors. Phosphatidylethanolamine is also synthesized from phosphatidylserine at the mitochondrial inner membrane by phosphatidylserine decarboxylase. Phosphatidylserine, itself, is synthesized using a base-exchange reaction with phosphatidylcholine. This reaction is catalyzed by phosphatidylserine synthase which is located in the endoplasmic reticulum membrane.

Reactions among these elements:
1. Ethanolamine + Adenosine triphosphate => O-Phosphoethanolamine + Adenosine diphosphate + Hydrogen Ion; catalyst: Choline/ethanolamine kinase (Chka)
2. Cytidine triphosphate + O-Phosphoethanolamine => Pyrophosphate + CDP-ethanolamine; catalyst: Ethanolamine-phosphate cytidylyltransferase (Pcyt2)
3. CDP-ethanolamine + DG(18:1(11Z)/18:0/0:0) => Cytidine monophosphate + PE(18:1(11Z)/18:0); catalyst: Choline/ethanolaminephosphotransferase
4. PC(18:1(11Z)/18:0) + L-Serine => Choline + PS(18:1(11Z)/18:0); catalyst: Phosphatidylserine synthase
5. PS(18:1(11Z)/18:0) => PE(18:1(11Z)/18:0) + Carbon dioxide; catalyst: Phosphatidylserine decarboxylase

Proteins:
Ethanolamine-phosphate cytidylyltransferase (Pcyt2, Q922E4)

Metabolites:
Adenosine diphosphate; Adenosine triphosphate; Carbon dioxide; CDP-ethanolamine; Choline; Cytidine monophosphate; Cytidine triphosphate; DG(18:1(11Z)/18:0/0:0); Ethanolamine; Hydrogen Ion; L-Serine; O-Phosphoethanolamine; PC(18:1(11Z)/18:0); PE(18:1(11Z)/18:0); Phosphatidylcholine; PS(18:1(11Z)/18:0); Pyrophosphate

References:
PMID 9714798, PMID 10706593, PMID 19468303, PMID 15489334, PMID 21183079, PMID 9516423, PMID 1614